# Fatty acid metabolism - Pantoea agglomerans C410P1
KEGG pathway pagc01212
Organism: Pantoea agglomerans C410P1 (Prokaryotes > Bacteria > Enterobacteria > Pantoea)
The steps and any description are KEGG's general ones. This genome's genes are matched to them by orthology.
Class: Pathway map

Fatty acid biosynthesis, elongation (module M00083, complete in this genome):
(1) Acetyl-[acyl-carrier protein] + Malonyl-[acyl-carrier protein] => Acetoacetyl-[acp]. Acetyl-[acyl-carrier protein] + Malonyl-[acyl-carrier protein] <=> Acetoacetyl-[acp] + CO2 + Acyl-carrier protein (R04355, EC 2.3.1.179, 2.3.1.41). Catalysed by 3-oxoacyl-[acyl-carrier-protein] synthase I: BEE12_01305, BEE12_13985; 3-oxoacyl-[acyl-carrier-protein] synthase II: BEE12_14000, BEE12_14235, BEE12_23465.
(2) Acetoacetyl-[acp] => (3R)-3-Hydroxybutanoyl-[acyl-carrier protein]. (3R)-3-Hydroxybutanoyl-[acyl-carrier protein] + NADP+ <=> Acetoacetyl-[acp] + NADPH + H+ (R04533, EC 1.1.1.100). Catalysed by 3-oxoacyl-[acyl-carrier protein] reductase: BEE12_09340, BEE12_13995, fabG (BEE12_14225).
(3) (3R)-3-Hydroxybutanoyl-[acyl-carrier protein] => But-2-enoyl-[acyl-carrier protein]. (3R)-3-Hydroxybutanoyl-[acyl-carrier protein] <=> But-2-enoyl-[acyl-carrier protein] + H2O (R04428, EC 4.2.1.59). Catalysed by 3-hydroxyacyl-[acyl-carrier protein] dehydratase / trans-2-decenoyl-[acyl-carrier protein] isomerase: BEE12_13645; 3-hydroxyacyl-[acyl-carrier-protein] dehydratase: BEE12_10750.
(4) But-2-enoyl-[acyl-carrier protein] => Butyryl-[acp]. Butyryl-[acp] + NAD+ <=> But-2-enoyl-[acyl-carrier protein] + NADH + H+ (R04429, EC 1.3.1.9). Catalysed by enoyl-[acyl-carrier protein] reductase I: BEE12_17300. Alternatively: Butyryl-[acp] + NADP+ <=> But-2-enoyl-[acyl-carrier protein] + NADPH + H+ (R04430, EC 1.3.1.10). Catalysed by enoyl-[acyl-carrier protein] reductase I: BEE12_17300.
(5) Butyryl-[acp] + Malonyl-[acyl-carrier protein] => 3-Oxohexanoyl-[acp]. Butyryl-[acp] + Malonyl-[acyl-carrier protein] <=> 3-Oxohexanoyl-[acp] + CO2 + Acyl-carrier protein (R04952, EC 2.3.1.179, 2.3.1.41). Catalysed by 3-oxoacyl-[acyl-carrier-protein] synthase I: BEE12_01305, BEE12_13985; 3-oxoacyl-[acyl-carrier-protein] synthase II: BEE12_14000, BEE12_14235, BEE12_23465.
(6) 3-Oxohexanoyl-[acp] => (3R)-3-Hydroxyhexanoyl-[acyl-carrier protein]. (3R)-3-Hydroxyhexanoyl-[acyl-carrier protein] + NADP+ <=> 3-Oxohexanoyl-[acp] + NADPH + H+ (R04953, EC 1.1.1.100). Catalysed by 3-oxoacyl-[acyl-carrier protein] reductase: BEE12_09340, BEE12_13995, fabG.
(7) (3R)-3-Hydroxyhexanoyl-[acyl-carrier protein] => trans-Hex-2-enoyl-[acp]. (3R)-3-Hydroxyhexanoyl-[acyl-carrier protein] <=> trans-Hex-2-enoyl-[acp] + H2O (R04954, EC 4.2.1.59). Catalysed by 3-hydroxyacyl-[acyl-carrier protein] dehydratase / trans-2-decenoyl-[acyl-carrier protein] isomerase: BEE12_13645; 3-hydroxyacyl-[acyl-carrier-protein] dehydratase: BEE12_10750.
(8) trans-Hex-2-enoyl-[acp] => Hexanoyl-[acp]. Hexanoyl-[acp] + NAD+ <=> trans-Hex-2-enoyl-[acp] + NADH + H+ (R04955, EC 1.3.1.9). Catalysed by enoyl-[acyl-carrier protein] reductase I: BEE12_17300. Alternatively: Hexanoyl-[acp] + NADP+ <=> trans-Hex-2-enoyl-[acp] + NADPH + H+ (R04956, EC 1.3.1.10). Catalysed by enoyl-[acyl-carrier protein] reductase I: BEE12_17300.
(9) Hexanoyl-[acp] + Malonyl-[acyl-carrier protein] => 3-Oxooctanoyl-[acp]. Hexanoyl-[acp] + Malonyl-[acyl-carrier protein] <=> 3-Oxooctanoyl-[acp] + CO2 + Acyl-carrier protein (R04957, EC 2.3.1.179, 2.3.1.41). Catalysed by 3-oxoacyl-[acyl-carrier-protein] synthase I: BEE12_01305, BEE12_13985; 3-oxoacyl-[acyl-carrier-protein] synthase II: BEE12_14000, BEE12_14235, BEE12_23465.
(10) 3-Oxooctanoyl-[acp] => (3R)-3-Hydroxyoctanoyl-[acyl-carrier protein]. (3R)-3-Hydroxyoctanoyl-[acyl-carrier protein] + NADP+ <=> 3-Oxooctanoyl-[acp] + NADPH + H+ (R04536, EC 1.1.1.100). Catalysed by 3-oxoacyl-[acyl-carrier protein] reductase: BEE12_09340, BEE12_13995, fabG.
(11) (3R)-3-Hydroxyoctanoyl-[acyl-carrier protein] => trans-Oct-2-enoyl-[acp]. (3R)-3-Hydroxyoctanoyl-[acyl-carrier protein] <=> trans-Oct-2-enoyl-[acp] + H2O (R04537, EC 4.2.1.59). Catalysed by 3-hydroxyacyl-[acyl-carrier protein] dehydratase / trans-2-decenoyl-[acyl-carrier protein] isomerase: BEE12_13645; 3-hydroxyacyl-[acyl-carrier-protein] dehydratase: BEE12_10750.
(12) trans-Oct-2-enoyl-[acp] => Octanoyl-[acp]. Octanoyl-[acp] + NAD+ <=> trans-Oct-2-enoyl-[acp] + NADH + H+ (R04958, EC 1.3.1.9). Catalysed by enoyl-[acyl-carrier protein] reductase I: BEE12_17300. Alternatively: Octanoyl-[acp] + NADP+ <=> trans-Oct-2-enoyl-[acp] + NADPH + H+ (R04959, EC 1.3.1.10). Catalysed by enoyl-[acyl-carrier protein] reductase I: BEE12_17300.
(13) Octanoyl-[acp] + Malonyl-[acyl-carrier protein] => 3-Oxodecanoyl-[acp]. Octanoyl-[acp] + Malonyl-[acyl-carrier protein] <=> 3-Oxodecanoyl-[acp] + CO2 + Acyl-carrier protein (R04960, EC 2.3.1.179, 2.3.1.41). Catalysed by 3-oxoacyl-[acyl-carrier-protein] synthase I: BEE12_01305, BEE12_13985; 3-oxoacyl-[acyl-carrier-protein] synthase II: BEE12_14000, BEE12_14235, BEE12_23465.
(14) 3-Oxodecanoyl-[acp] => (3R)-3-Hydroxydecanoyl-[acyl-carrier protein]. (3R)-3-Hydroxydecanoyl-[acyl-carrier protein] + NADP+ <=> 3-Oxodecanoyl-[acp] + NADPH (R04534, EC 1.1.1.100). Catalysed by 3-oxoacyl-[acyl-carrier protein] reductase: BEE12_09340, BEE12_13995, fabG.
(15) (3R)-3-Hydroxydecanoyl-[acyl-carrier protein] => trans-Dec-2-enoyl-[acp]. (3R)-3-Hydroxydecanoyl-[acyl-carrier protein] <=> trans-Dec-2-enoyl-[acp] + H2O (R04535, EC 4.2.1.59). Catalysed by 3-hydroxyacyl-[acyl-carrier protein] dehydratase / trans-2-decenoyl-[acyl-carrier protein] isomerase: BEE12_13645; 3-hydroxyacyl-[acyl-carrier-protein] dehydratase: BEE12_10750.
(16) trans-Dec-2-enoyl-[acp] => Decanoyl-[acp]. Decanoyl-[acp] + NAD+ <=> trans-Dec-2-enoyl-[acp] + NADH + H+ (R04961, EC 1.3.1.9). Catalysed by enoyl-[acyl-carrier protein] reductase I: BEE12_17300. Alternatively: Decanoyl-[acp] + NADP+ <=> trans-Dec-2-enoyl-[acp] + NADPH + H+ (R04962, EC 1.3.1.10). Catalysed by enoyl-[acyl-carrier protein] reductase I: BEE12_17300.
(17) Decanoyl-[acp] + Malonyl-[acyl-carrier protein] => 3-Oxododecanoyl-[acp]. Decanoyl-[acp] + Malonyl-[acyl-carrier protein] <=> 3-Oxododecanoyl-[acp] + CO2 + Acyl-carrier protein (R04963, EC 2.3.1.179, 2.3.1.41). Catalysed by 3-oxoacyl-[acyl-carrier-protein] synthase I: BEE12_01305, BEE12_13985; 3-oxoacyl-[acyl-carrier-protein] synthase II: BEE12_14000, BEE12_14235, BEE12_23465.
(18) 3-Oxododecanoyl-[acp] => (3R)-3-Hydroxydodecanoyl-[acyl-carrier protein]. (3R)-3-Hydroxydodecanoyl-[acyl-carrier protein] + NADP+ <=> 3-Oxododecanoyl-[acp] + NADPH + H+ (R04964, EC 1.1.1.100). Catalysed by 3-oxoacyl-[acyl-carrier protein] reductase: BEE12_09340, BEE12_13995, fabG.
(19) (3R)-3-Hydroxydodecanoyl-[acyl-carrier protein] => trans-Dodec-2-enoyl-[acp]. (3R)-3-Hydroxydodecanoyl-[acyl-carrier protein] <=> trans-Dodec-2-enoyl-[acp] + H2O (R04965, EC 4.2.1.59). Catalysed by 3-hydroxyacyl-[acyl-carrier protein] dehydratase / trans-2-decenoyl-[acyl-carrier protein] isomerase: BEE12_13645; 3-hydroxyacyl-[acyl-carrier-protein] dehydratase: BEE12_10750.
(20) trans-Dodec-2-enoyl-[acp] => Dodecanoyl-[acyl-carrier protein]. Dodecanoyl-[acyl-carrier protein] + NAD+ <=> trans-Dodec-2-enoyl-[acp] + NADH + H+ (R04724, EC 1.3.1.9). Catalysed by enoyl-[acyl-carrier protein] reductase I: BEE12_17300. Alternatively: Dodecanoyl-[acyl-carrier protein] + NADP+ <=> trans-Dodec-2-enoyl-[acp] + NADPH + H+ (R04725, EC 1.3.1.10). Catalysed by enoyl-[acyl-carrier protein] reductase I: BEE12_17300.
(21) Dodecanoyl-[acyl-carrier protein] + Malonyl-[acyl-carrier protein] => 3-Oxotetradecanoyl-[acp]. Dodecanoyl-[acyl-carrier protein] + Malonyl-[acyl-carrier protein] <=> 3-Oxotetradecanoyl-[acp] + CO2 + Acyl-carrier protein (R04726, EC 2.3.1.179, 2.3.1.41). Catalysed by 3-oxoacyl-[acyl-carrier-protein] synthase I: BEE12_01305, BEE12_13985; 3-oxoacyl-[acyl-carrier-protein] synthase II: BEE12_14000, BEE12_14235, BEE12_23465.
(22) 3-Oxotetradecanoyl-[acp] => (3R)-3-Hydroxytetradecanoyl-[acyl-carrier protein]. (3R)-3-Hydroxytetradecanoyl-[acyl-carrier protein] + NADP+ <=> 3-Oxotetradecanoyl-[acp] + NADPH + H+ (R04566, EC 1.1.1.100). Catalysed by 3-oxoacyl-[acyl-carrier protein] reductase: BEE12_09340, BEE12_13995, fabG.
(23) (3R)-3-Hydroxytetradecanoyl-[acyl-carrier protein] => trans-Tetradec-2-enoyl-[acp]. (3R)-3-Hydroxytetradecanoyl-[acyl-carrier protein] <=> trans-Tetradec-2-enoyl-[acp] + H2O (R04568, EC 4.2.1.59). Catalysed by 3-hydroxyacyl-[acyl-carrier protein] dehydratase / trans-2-decenoyl-[acyl-carrier protein] isomerase: BEE12_13645; 3-hydroxyacyl-[acyl-carrier-protein] dehydratase: BEE12_10750.
(24) trans-Tetradec-2-enoyl-[acp] => Tetradecanoyl-[acp]. Tetradecanoyl-[acp] + NAD+ <=> trans-Tetradec-2-enoyl-[acp] + NADH + H+ (R04966, EC 1.3.1.9). Catalysed by enoyl-[acyl-carrier protein] reductase I: BEE12_17300. Alternatively: Tetradecanoyl-[acp] + NADP+ <=> trans-Tetradec-2-enoyl-[acp] + NADPH + H+ (R04967, EC 1.3.1.10). Catalysed by enoyl-[acyl-carrier protein] reductase I: BEE12_17300.
(25) Tetradecanoyl-[acp] + Malonyl-[acyl-carrier protein] => 3-Oxohexadecanoyl-[acp]. Tetradecanoyl-[acp] + Malonyl-[acyl-carrier protein] <=> 3-Oxohexadecanoyl-[acp] + CO2 + Acyl-carrier protein (R04968, EC 2.3.1.179, 2.3.1.41). Catalysed by 3-oxoacyl-[acyl-carrier-protein] synthase I: BEE12_01305, BEE12_13985; 3-oxoacyl-[acyl-carrier-protein] synthase II: BEE12_14000, BEE12_14235, BEE12_23465.
(26) 3-Oxohexadecanoyl-[acp] => (3R)-3-Hydroxypalmitoyl-[acyl-carrier protein]. (3R)-3-Hydroxypalmitoyl-[acyl-carrier protein] + NADP+ <=> 3-Oxohexadecanoyl-[acp] + NADPH + H+ (R04543, EC 1.1.1.100). Catalysed by 3-oxoacyl-[acyl-carrier protein] reductase: BEE12_09340, BEE12_13995, fabG.
(27) (3R)-3-Hydroxypalmitoyl-[acyl-carrier protein] => trans-Hexadec-2-enoyl-[acp]. (3R)-3-Hydroxypalmitoyl-[acyl-carrier protein] <=> trans-Hexadec-2-enoyl-[acp] + H2O (R04544, EC 4.2.1.59). Catalysed by 3-hydroxyacyl-[acyl-carrier protein] dehydratase / trans-2-decenoyl-[acyl-carrier protein] isomerase: BEE12_13645; 3-hydroxyacyl-[acyl-carrier-protein] dehydratase: BEE12_10750.
(28) trans-Hexadec-2-enoyl-[acp] => Hexadecanoyl-[acp]. Hexadecanoyl-[acp] + NAD+ <=> trans-Hexadec-2-enoyl-[acp] + NADH + H+ (R04969, EC 1.3.1.9). Catalysed by enoyl-[acyl-carrier protein] reductase I: BEE12_17300. Alternatively: Hexadecanoyl-[acp] + NADP+ <=> trans-Hexadec-2-enoyl-[acp] + NADPH + H+ (R04970, EC 1.3.1.10). Catalysed by enoyl-[acyl-carrier protein] reductase I: BEE12_17300.

beta-Oxidation (module M00087, complete in this genome):
(1) Palmitoyl-CoA => trans-Hexadec-2-enoyl-CoA. Palmitoyl-CoA + FAD <=> trans-Hexadec-2-enoyl-CoA + FADH2 (R01279, EC 1.3.99.-). Catalysed by acyl-CoA dehydrogenase: fadE (BEE12_11045).
(2) trans-Hexadec-2-enoyl-CoA <=> (S)-3-Hydroxyhexadecanoyl-CoA. (S)-3-Hydroxyhexadecanoyl-CoA <=> trans-Hexadec-2-enoyl-CoA + H2O (R04738, EC 4.2.1.17). Catalysed by 3-hydroxyacyl-CoA dehydrogenase / enoyl-CoA hydratase / 3-hydroxybutyryl-CoA epimerase: BEE12_01355; 3-hydroxyacyl-CoA dehydrogenase / enoyl-CoA hydratase / 3-hydroxybutyryl-CoA epimerase / enoyl-CoA isomerase: BEE12_07725.
(3) (S)-3-Hydroxyhexadecanoyl-CoA <=> 3-Oxopalmitoyl-CoA. (S)-3-Hydroxyhexadecanoyl-CoA + NAD+ <=> 3-Oxopalmitoyl-CoA + NADH + H+ (R04737, EC 1.1.1.35). Catalysed by 3-hydroxyacyl-CoA dehydrogenase / enoyl-CoA hydratase / 3-hydroxybutyryl-CoA epimerase: BEE12_01355; 3-hydroxyacyl-CoA dehydrogenase / enoyl-CoA hydratase / 3-hydroxybutyryl-CoA epimerase / enoyl-CoA isomerase: BEE12_07725.
(4) 3-Oxopalmitoyl-CoA <=> Tetradecanoyl-CoA + Acetyl-CoA. Tetradecanoyl-CoA + Acetyl-CoA <=> CoA + 3-Oxopalmitoyl-CoA (R03991, EC 2.3.1.16). Catalysed by acetyl-CoA acyltransferase: BEE12_01360, fadA (BEE12_07720).
(5) Tetradecanoyl-CoA => trans-Tetradec-2-enoyl-CoA. Tetradecanoyl-CoA + FAD <=> trans-Tetradec-2-enoyl-CoA + FADH2 (R03990, EC 1.3.99.-). Catalysed by acyl-CoA dehydrogenase: fadE.
(6) trans-Tetradec-2-enoyl-CoA <=> (S)-3-Hydroxytetradecanoyl-CoA. (S)-3-Hydroxytetradecanoyl-CoA <=> trans-Tetradec-2-enoyl-CoA + H2O (R04740, EC 4.2.1.17). Catalysed by 3-hydroxyacyl-CoA dehydrogenase / enoyl-CoA hydratase / 3-hydroxybutyryl-CoA epimerase: BEE12_01355; 3-hydroxyacyl-CoA dehydrogenase / enoyl-CoA hydratase / 3-hydroxybutyryl-CoA epimerase / enoyl-CoA isomerase: BEE12_07725.
(7) (S)-3-Hydroxytetradecanoyl-CoA <=> 3-Oxotetradecanoyl-CoA. (S)-3-Hydroxytetradecanoyl-CoA + NAD+ <=> 3-Oxotetradecanoyl-CoA + NADH (R04739, EC 1.1.1.35). Catalysed by 3-hydroxyacyl-CoA dehydrogenase / enoyl-CoA hydratase / 3-hydroxybutyryl-CoA epimerase: BEE12_01355; 3-hydroxyacyl-CoA dehydrogenase / enoyl-CoA hydratase / 3-hydroxybutyryl-CoA epimerase / enoyl-CoA isomerase: BEE12_07725.
(8) 3-Oxotetradecanoyl-CoA <=> Lauroyl-CoA + Acetyl-CoA. Lauroyl-CoA + Acetyl-CoA <=> CoA + 3-Oxotetradecanoyl-CoA (R03858, EC 2.3.1.16). Catalysed by acetyl-CoA acyltransferase: BEE12_01360, fadA.
(9) Lauroyl-CoA => 2-trans-Dodecenoyl-CoA. Lauroyl-CoA + FAD <=> 2-trans-Dodecenoyl-CoA + FADH2 (R03857, EC 1.3.99.-). Catalysed by acyl-CoA dehydrogenase: fadE.
(10) 2-trans-Dodecenoyl-CoA <=> (S)-3-Hydroxydodecanoyl-CoA. (S)-3-Hydroxydodecanoyl-CoA <=> 2-trans-Dodecenoyl-CoA + H2O (R04170, EC 4.2.1.17). Catalysed by 3-hydroxyacyl-CoA dehydrogenase / enoyl-CoA hydratase / 3-hydroxybutyryl-CoA epimerase: BEE12_01355; 3-hydroxyacyl-CoA dehydrogenase / enoyl-CoA hydratase / 3-hydroxybutyryl-CoA epimerase / enoyl-CoA isomerase: BEE12_07725.
(11) (S)-3-Hydroxydodecanoyl-CoA <=> 3-Oxododecanoyl-CoA. (S)-3-Hydroxydodecanoyl-CoA + NAD+ <=> 3-Oxododecanoyl-CoA + NADH + H+ (R04741, EC 1.1.1.35). Catalysed by 3-hydroxyacyl-CoA dehydrogenase / enoyl-CoA hydratase / 3-hydroxybutyryl-CoA epimerase: BEE12_01355; 3-hydroxyacyl-CoA dehydrogenase / enoyl-CoA hydratase / 3-hydroxybutyryl-CoA epimerase / enoyl-CoA isomerase: BEE12_07725.
(12) 3-Oxododecanoyl-CoA <=> Decanoyl-CoA + Acetyl-CoA. Decanoyl-CoA + Acetyl-CoA <=> CoA + 3-Oxododecanoyl-CoA (R04742, EC 2.3.1.16). Catalysed by acetyl-CoA acyltransferase: BEE12_01360, fadA.
(13) Decanoyl-CoA => trans-Dec-2-enoyl-CoA. Decanoyl-CoA + FAD <=> trans-Dec-2-enoyl-CoA + FADH2 (R04754, EC 1.3.99.-). Catalysed by acyl-CoA dehydrogenase: fadE.
(14) trans-Dec-2-enoyl-CoA <=> (S)-Hydroxydecanoyl-CoA. (S)-Hydroxydecanoyl-CoA <=> trans-Dec-2-enoyl-CoA + H2O (R04744, EC 4.2.1.17). Catalysed by 3-hydroxyacyl-CoA dehydrogenase / enoyl-CoA hydratase / 3-hydroxybutyryl-CoA epimerase: BEE12_01355; 3-hydroxyacyl-CoA dehydrogenase / enoyl-CoA hydratase / 3-hydroxybutyryl-CoA epimerase / enoyl-CoA isomerase: BEE12_07725.
(15) (S)-Hydroxydecanoyl-CoA <=> 3-Oxodecanoyl-CoA. Reaction R04743. No gene is listed for this step.
(16) 3-Oxodecanoyl-CoA <=> Octanoyl-CoA + Acetyl-CoA. Octanoyl-CoA + Acetyl-CoA <=> CoA + 3-Oxodecanoyl-CoA (R03778, EC 2.3.1.16). Catalysed by acetyl-CoA acyltransferase: BEE12_01360, fadA.
(17) Octanoyl-CoA => trans-Oct-2-enoyl-CoA. Octanoyl-CoA + FAD <=> trans-Oct-2-enoyl-CoA + FADH2 (R03777, EC 1.3.99.-). Catalysed by acyl-CoA dehydrogenase: fadE.
(18) trans-Oct-2-enoyl-CoA <=> (S)-3-Hydroxyoctanoyl-CoA. (S)-3-Hydroxyoctanoyl-CoA <=> trans-Oct-2-enoyl-CoA + H2O (R04746, EC 4.2.1.17). Catalysed by 3-hydroxyacyl-CoA dehydrogenase / enoyl-CoA hydratase / 3-hydroxybutyryl-CoA epimerase: BEE12_01355; 3-hydroxyacyl-CoA dehydrogenase / enoyl-CoA hydratase / 3-hydroxybutyryl-CoA epimerase / enoyl-CoA isomerase: BEE12_07725.
(19) (S)-3-Hydroxyoctanoyl-CoA <=> 3-Oxooctanoyl-CoA. (S)-3-Hydroxyoctanoyl-CoA + NAD+ <=> 3-Oxooctanoyl-CoA + NADH + H+ (R04745, EC 1.1.1.35). Catalysed by 3-hydroxyacyl-CoA dehydrogenase / enoyl-CoA hydratase / 3-hydroxybutyryl-CoA epimerase: BEE12_01355; 3-hydroxyacyl-CoA dehydrogenase / enoyl-CoA hydratase / 3-hydroxybutyryl-CoA epimerase / enoyl-CoA isomerase: BEE12_07725.
(20) 3-Oxooctanoyl-CoA <=> Hexanoyl-CoA + Acetyl-CoA. Hexanoyl-CoA + Acetyl-CoA <=> CoA + 3-Oxooctanoyl-CoA (R04747, EC 2.3.1.16). Catalysed by acetyl-CoA acyltransferase: BEE12_01360, fadA.
(21) Hexanoyl-CoA => trans-Hex-2-enoyl-CoA. Hexanoyl-CoA + FAD <=> trans-Hex-2-enoyl-CoA + FADH2 (R04751, EC 1.3.99.-). Catalysed by acyl-CoA dehydrogenase: fadE.
(22) trans-Hex-2-enoyl-CoA <=> (S)-Hydroxyhexanoyl-CoA. (S)-Hydroxyhexanoyl-CoA <=> trans-Hex-2-enoyl-CoA + H2O (R04749, EC 4.2.1.17). Catalysed by 3-hydroxyacyl-CoA dehydrogenase / enoyl-CoA hydratase / 3-hydroxybutyryl-CoA epimerase: BEE12_01355; 3-hydroxyacyl-CoA dehydrogenase / enoyl-CoA hydratase / 3-hydroxybutyryl-CoA epimerase / enoyl-CoA isomerase: BEE12_07725.
(23) (S)-Hydroxyhexanoyl-CoA <=> 3-Oxohexanoyl-CoA. (S)-Hydroxyhexanoyl-CoA + NAD+ <=> 3-Oxohexanoyl-CoA + NADH + H+ (R04748, EC 1.1.1.35). Catalysed by 3-hydroxyacyl-CoA dehydrogenase / enoyl-CoA hydratase / 3-hydroxybutyryl-CoA epimerase: BEE12_01355; 3-hydroxyacyl-CoA dehydrogenase / enoyl-CoA hydratase / 3-hydroxybutyryl-CoA epimerase / enoyl-CoA isomerase: BEE12_07725.
(24) 3-Oxohexanoyl-CoA <=> Butanoyl-CoA + Acetyl-CoA. Acetyl-CoA + Butanoyl-CoA <=> CoA + 3-Oxohexanoyl-CoA (R01177, EC 2.3.1.16). Catalysed by acetyl-CoA acyltransferase: BEE12_01360, fadA.
(25) Butanoyl-CoA <=> Crotonoyl-CoA. Butanoyl-CoA + FAD <=> FADH2 + Crotonoyl-CoA (R01175, EC 1.3.99.-). Catalysed by acyl-CoA dehydrogenase: fadE.
(26) Crotonoyl-CoA <=> (S)-3-Hydroxybutanoyl-CoA. (S)-3-Hydroxybutanoyl-CoA <=> Crotonoyl-CoA + H2O (R03026, EC 4.2.1.17). Catalysed by 3-hydroxyacyl-CoA dehydrogenase / enoyl-CoA hydratase / 3-hydroxybutyryl-CoA epimerase: BEE12_01355; 3-hydroxyacyl-CoA dehydrogenase / enoyl-CoA hydratase / 3-hydroxybutyryl-CoA epimerase / enoyl-CoA isomerase: BEE12_07725.
(27) (S)-3-Hydroxybutanoyl-CoA <=> Acetoacetyl-CoA. (S)-3-Hydroxybutanoyl-CoA + NAD+ <=> Acetoacetyl-CoA + NADH + H+ (R01975, EC 1.1.1.35). Catalysed by 3-hydroxyacyl-CoA dehydrogenase / enoyl-CoA hydratase / 3-hydroxybutyryl-CoA epimerase: BEE12_01355; 3-hydroxyacyl-CoA dehydrogenase / enoyl-CoA hydratase / 3-hydroxybutyryl-CoA epimerase / enoyl-CoA isomerase: BEE12_07725.
(28) Acetoacetyl-CoA <=> Acetyl-CoA. 2 Acetyl-CoA <=> CoA + Acetoacetyl-CoA (R00238, EC 2.3.1.16). Catalysed by acetyl-CoA acyltransferase: BEE12_01360, fadA.

Fatty acid biosynthesis, initiation (module M00082, complete in this genome):
(1) Acetyl-CoA => Malonyl-CoA. ATP + Acetyl-CoA + HCO3- <=> ADP + Orthophosphate + Malonyl-CoA (R00742, EC 6.4.1.2). Catalysed by acetyl-CoA carboxylase, biotin carboxylase subunit: BEE12_04640; acetyl-CoA carboxylase carboxyl transferase subunit alpha: BEE12_10775; acetyl-CoA carboxylase carboxyl transferase subunit beta: BEE12_01230; acetyl-CoA carboxylase biotin carboxyl carrier protein: BEE12_04635.
(2) Malonyl-CoA => Malonyl-[acyl-carrier protein]. Malonyl-CoA + Acyl-carrier protein <=> CoA + Malonyl-[acyl-carrier protein] (R01626, EC 2.3.1.39). Catalysed by [acyl-carrier-protein] S-malonyltransferase: BEE12_14220.
(3) From the substrate of step 1: Acetyl-CoA => Acetyl-[acyl-carrier protein]. Reaction R01624. No gene is listed for this step.
(4) Acetyl-[acyl-carrier protein] + Malonyl-[acyl-carrier protein] => Acetoacetyl-[acp]. Reaction R04355 (BEE12_01305, BEE12_13985, BEE12_14000, BEE12_14235, BEE12_23465), as in step 1 of module M00083.
- Alternative to steps 3-4: Acetyl-CoA + Malonyl-[acyl-carrier protein] => Acetoacetyl-[acp]. Acetyl-CoA + Malonyl-[acyl-carrier protein] <=> Acetoacetyl-[acp] + CoA + CO2 (R10707, EC 2.3.1.180). Catalysed by 3-oxoacyl-[acyl-carrier-protein] synthase III: BEE12_14215.

Further reactions:
- Hexadecanoic acid => Palmitoyl-CoA. ATP + Hexadecanoic acid + CoA <=> AMP + Palmitoyl-CoA + Diphosphate (R01280, EC 6.2.1.3). Catalysed by long-chain-fatty-acid---CoA ligase: BEE12_17810.
- Hexadecanoyl-[acp] => 3-Oxostearoyl-[acp]. Hexadecanoyl-[acp] + Malonyl-[acyl-carrier protein] <=> 3-Oxostearoyl-[acp] + Acyl-carrier protein + CO2 (R07762, EC 2.3.1.179, 2.3.1.41). Catalysed by 3-oxoacyl-[acyl-carrier-protein] synthase I: BEE12_01305, BEE12_13985; 3-oxoacyl-[acyl-carrier-protein] synthase II: BEE12_14000, BEE12_14235, BEE12_23465.
- 3-Oxostearoyl-[acp] => (3R)-3-Hydroxyoctadecanoyl-[acyl-carrier protein]. 3-Oxostearoyl-[acp] + NADPH + H+ <=> (3R)-3-Hydroxyoctadecanoyl-[acyl-carrier protein] + NADP+ (R07763, EC 1.1.1.100). Catalysed by 3-oxoacyl-[acyl-carrier protein] reductase: BEE12_09340, BEE12_13995, fabG.
- (3R)-3-Hydroxyoctadecanoyl-[acyl-carrier protein] => (2E)-Octadecenoyl-[acp]. (3R)-3-Hydroxyoctadecanoyl-[acyl-carrier protein] <=> (2E)-Octadecenoyl-[acp] + H2O (R07764, EC 2.3.1.-, 4.2.1.-). Catalysed by 3-hydroxyacyl-[acyl-carrier-protein] dehydratase: BEE12_10750.
- (2E)-Octadecenoyl-[acp] => Octadecanoyl-[acyl-carrier protein]. (2E)-Octadecenoyl-[acp] + NADH + H+ <=> Octadecanoyl-[acyl-carrier protein] + NAD+ (R07765, EC 1.3.1.9). Catalysed by enoyl-[acyl-carrier protein] reductase I: BEE12_17300.

Modules complete in this genome:
- beta-Oxidation, acyl-CoA synthesis (M00086)
- Fatty acid biosynthesis, initiation (M00082)
- Fatty acid biosynthesis, elongation (M00083)
- beta-Oxidation (M00087)
